One subsystem of O_786 (SysBioChalmers/EnzymeConstrained_humanModels), a genome-scale metabolic model of Homo sapiens: 131 reactions and 6 genes.

1. HMR_2780, EC 2.3.1.7
   CoA + O-acetylcarnitine <=> acetyl-CoA + L-carnitine  (endoplasmic reticulum)
   Genes: CRAT
   Evidence: PMID 14598172, 2351134, 6361812, 8132483

2. HMR_2778
   L-carnitine [cytosol] + O-acetylcarnitine [endoplasmic reticulum] <=> L-carnitine [endoplasmic reticulum] + O-acetylcarnitine [cytosol]
   Genes: SLC22A5
   Evidence: PMID 14598172, 18406340, 6361812, 8132483, 1735445, 1988962, 2351134, 2355017, 7892212

3. HMR_2783
   L-carnitine [cytosol] + malonyl-carnitin [endoplasmic reticulum] <=> L-carnitine [endoplasmic reticulum] + malonyl-carnitin [cytosol]
   Genes: SLC25A20 or SLC25A29
   Evidence: PMID 14598172, 18406340, 6361812, 8132483, 1735445, 1988962, 2351134, 2355017, 7892212

4. HMR_2785, EC 2.3.1.7
   CoA + malonyl-carnitin <=> L-carnitine + malonyl-CoA  (endoplasmic reticulum)
   Genes: CRAT
   Evidence: PMID 1735445, 1988962, 2355017, 6361812, 7892212

5. HMR_2787
   dodecanoylcarnitine [endoplasmic reticulum] + L-carnitine [cytosol] <=> dodecanoylcarnitine [cytosol] + L-carnitine [endoplasmic reticulum]
   Genes: SLC22A5

6. HMR_2788, EC 2.3.1.7
   CoA + dodecanoylcarnitine <=> lauroyl-CoA + L-carnitine  (endoplasmic reticulum)
   Genes: CRAT

7. HMR_2789
   L-carnitine [cytosol] + tridecanoylcarnitine [endoplasmic reticulum] <=> L-carnitine [endoplasmic reticulum] + tridecanoylcarnitine [cytosol]
   Genes: SLC22A5

8. HMR_2790, EC 2.3.1.7
   CoA + tridecanoylcarnitine <=> L-carnitine + tridecanoyl-CoA  (endoplasmic reticulum)
   Genes: CRAT

9. HMR_2791
   L-carnitine [cytosol] + tetradecanoylcarnitine [endoplasmic reticulum] <=> L-carnitine [endoplasmic reticulum] + tetradecanoylcarnitine [cytosol]
   Genes: SLC22A5

10. HMR_2792, EC 2.3.1.7
   CoA + tetradecanoylcarnitine <=> L-carnitine + myristoyl-CoA  (endoplasmic reticulum)
   Genes: CRAT

11. HMR_2793
   L-carnitine [cytosol] + tetradecenoylcarnitine(5) [endoplasmic reticulum] <=> L-carnitine [endoplasmic reticulum] + tetradecenoylcarnitine(5) [cytosol]
   Genes: SLC22A5

12. HMR_2794, EC 2.3.1.7
   (9E)-tetradecenoyl-CoA + L-carnitine <=> CoA + tetradecenoylcarnitine(5)  (endoplasmic reticulum)
   Genes: CRAT

13. HMR_2795
   L-carnitine [cytosol] + tetradecenoylcarnitine(7) [endoplasmic reticulum] <=> L-carnitine [endoplasmic reticulum] + tetradecenoylcarnitine(7) [cytosol]
   Genes: SLC22A5

14. HMR_2796, EC 2.3.1.7
   (7Z)-tetradecenoyl-CoA + L-carnitine <=> CoA + tetradecenoylcarnitine(7)  (endoplasmic reticulum)
   Genes: CRAT

15. HMR_2797
   L-carnitine [cytosol] + tetradecenoylcarnitine(9) [endoplasmic reticulum] <=> L-carnitine [endoplasmic reticulum] + tetradecenoylcarnitine(9) [cytosol]
   Genes: SLC22A5

16. HMR_2798, EC 2.3.1.7
   5-tetradecenoyl-CoA + L-carnitine <=> CoA + tetradecenoylcarnitine(9)  (endoplasmic reticulum)
   Genes: CRAT

17. HMR_2799
   L-carnitine [cytosol] + pentadecanoylcarnitine [endoplasmic reticulum] <=> L-carnitine [endoplasmic reticulum] + pentadecanoylcarnitine [cytosol]
   Genes: SLC22A5

18. HMR_2800, EC 2.3.1.7
   CoA + pentadecanoylcarnitine <=> L-carnitine + pentadecanoyl-CoA  (endoplasmic reticulum)
   Genes: CRAT

19. HMR_2801
   L-carnitine [cytosol] + L-palmitoylcarnitine [endoplasmic reticulum] <=> L-carnitine [endoplasmic reticulum] + L-palmitoylcarnitine [cytosol]
   Genes: SLC22A5
   Evidence: PMID 14598172, 18406340, 6361812, 8132483, 1735445, 1988962, 2351134, 2355017, 7892212, 9399886

20. HMR_2803, EC 2.3.1.7
   CoA + L-palmitoylcarnitine <=> L-carnitine + palmitoyl-CoA  (endoplasmic reticulum)
   Genes: CRAT
   Evidence: PMID 1735445, 1988962, 2355017, 6361812, 7892212, 7711730

21. HMR_2805
   hexadecenoylcarnitine(9) [endoplasmic reticulum] + L-carnitine [cytosol] <=> hexadecenoylcarnitine(9) [cytosol] + L-carnitine [endoplasmic reticulum]
   Genes: SLC22A5

22. HMR_2806, EC 2.3.1.7
   7-hexadecenoyl-CoA + L-carnitine <=> CoA + hexadecenoylcarnitine(9)  (endoplasmic reticulum)
   Genes: CRAT

23. HMR_2807
   L-carnitine [cytosol] + palmitoleoyl-carnitine [endoplasmic reticulum] <=> L-carnitine [endoplasmic reticulum] + palmitoleoyl-carnitine [cytosol]
   Genes: SLC22A5
   Evidence: PMID 14598172, 18406340, 6361812, 8132483, 1735445, 1988962, 2351134, 2355017, 7892212

24. HMR_2809, EC 2.3.1.7
   CoA + palmitoleoyl-carnitine <=> L-carnitine + palmitoleoyl-CoA  (endoplasmic reticulum)
   Genes: CRAT
   Evidence: PMID 1735445, 1988962, 2355017, 6361812, 7892212

25. HMR_2811
   heptadecanoylcarnitine [endoplasmic reticulum] + L-carnitine [cytosol] <=> heptadecanoylcarnitine [cytosol] + L-carnitine [endoplasmic reticulum]
   Genes: SLC22A5

26. HMR_2812, EC 2.3.1.7
   CoA + heptadecanoylcarnitine <=> heptadecanoyl-CoA + L-carnitine  (endoplasmic reticulum)
   Genes: CRAT

27. HMR_2813
   heptadecenoylcarnitine(7) [endoplasmic reticulum] + L-carnitine [cytosol] <=> heptadecenoylcarnitine(7) [cytosol] + L-carnitine [endoplasmic reticulum]
   Genes: SLC22A5

28. HMR_2814, EC 2.3.1.7
   (10Z)-heptadecenoyl-CoA + L-carnitine <=> CoA + heptadecenoylcarnitine(7)  (endoplasmic reticulum)
   Genes: CRAT

29. HMR_2815
   heptadecenoylcarnitine(8) [endoplasmic reticulum] + L-carnitine [cytosol] <=> heptadecenoylcarnitine(8) [cytosol] + L-carnitine [endoplasmic reticulum]
   Genes: SLC22A5

30. HMR_2816, EC 2.3.1.7
   9-heptadecenoyl-CoA + L-carnitine <=> CoA + heptadecenoylcarnitine(8)  (endoplasmic reticulum)
   Genes: CRAT

31. HMR 2817
   L-carnitine [cytosol] + stearoylcarnitine [endoplasmic reticulum] <=> L-carnitine [endoplasmic reticulum] + stearoylcarnitine [cytosol]
   Genes: SLC22A5

32. Carnitine O-Acetyltransferase, EC 2.3.1.7
   CoA + stearoylcarnitine <=> L-carnitine + stearoyl-CoA  (endoplasmic reticulum)
   Genes: CRAT

33. HMR 2821
   L-carnitine [cytosol] + octadecenoylcarnitine(5) [endoplasmic reticulum] <=> L-carnitine [endoplasmic reticulum] + octadecenoylcarnitine(5) [cytosol]
   Genes: SLC22A5

34. HMR_2822, EC 2.3.1.7
   (13Z)-octadecenoyl-CoA + L-carnitine <=> CoA + octadecenoylcarnitine(5)  (endoplasmic reticulum)
   Genes: CRAT

35. HMR_2823
   L-carnitine [cytosol] + octadecenoylcarnitine(7) [endoplasmic reticulum] <=> L-carnitine [endoplasmic reticulum] + octadecenoylcarnitine(7) [cytosol]
   Genes: SLC22A5

36. HMR_2824, EC 2.3.1.7
   CoA + octadecenoylcarnitine(7) <=> cis-vaccenoyl-CoA + L-carnitine  (endoplasmic reticulum)
   Genes: CRAT

37. HMR_2825
   L-carnitine [endoplasmic reticulum] + L-oleoylcarnitine [cytosol] => L-carnitine [cytosol] + L-oleoylcarnitine [endoplasmic reticulum]
   Genes: SLC22A5
   Evidence: PMID 14598172, 18406340, 6361812, 8132483, 1735445, 1988962, 2351134, 2355017, 7892212

38. HMR_2831
   L-carnitine [cytosol] + octadecenoylcarnitine(11) [endoplasmic reticulum] <=> L-carnitine [endoplasmic reticulum] + octadecenoylcarnitine(11) [cytosol]
   Genes: SLC22A5

39. Carnitine O-Acetyltransferase, EC 2.3.1.7
   CoA + L-oleoylcarnitine <=> L-carnitine + oleoyl-CoA  (endoplasmic reticulum)
   Genes: CRAT
   Evidence: PMID 1735445, 1988962, 2355017, 6361812, 7892212

40. HMR_2829
   (9E)-octadecenoylcarnitine [cytosol] + L-carnitine [endoplasmic reticulum] => (9E)-octadecenoylcarnitine [endoplasmic reticulum] + L-carnitine [cytosol]
   Genes: SLC22A5

41. HMR_2830, EC 2.3.1.7
   (9E)-octadecenoylcarnitine + CoA => (9E)-octadecenoyl-CoA + L-carnitine  (endoplasmic reticulum)
   Genes: CRAT

42. HMR_2832, EC 2.3.1.7
   (7Z)-octadecenoyl-CoA + L-carnitine <=> CoA + octadecenoylcarnitine(11)  (endoplasmic reticulum)
   Genes: CRAT

43. HMR_2833
   (6Z,9Z)-octadecadienoylcarnitine [cytosol] + L-carnitine [endoplasmic reticulum] => (6Z,9Z)-octadecadienoylcarnitine [endoplasmic reticulum] + L-carnitine [cytosol]
   Genes: SLC22A5

44. HMR_2834, EC 2.3.1.7
   (6Z,9Z)-octadecadienoylcarnitine + CoA => (6Z,9Z)-octadecadienoyl-CoA + L-carnitine  (endoplasmic reticulum)
   Genes: CRAT

45. HMR_2835
   L-carnitine [cytosol] + nonadecanoylcarnitine [endoplasmic reticulum] <=> L-carnitine [endoplasmic reticulum] + nonadecanoylcarnitine [cytosol]
   Genes: SLC22A5

46. HMR_2836, EC 2.3.1.7
   CoA + nonadecanoylcarnitine <=> L-carnitine + nonadecanoyl-CoA  (endoplasmic reticulum)
   Genes: CRAT

47. HMR_2837
   eicosanoylcarnitine [endoplasmic reticulum] + L-carnitine [cytosol] <=> eicosanoylcarnitine [cytosol] + L-carnitine [endoplasmic reticulum]
   Genes: SLC22A5

48. HMR_2838, EC 2.3.1.7
   CoA + eicosanoylcarnitine <=> eicosanoyl-CoA + L-carnitine  (endoplasmic reticulum)
   Genes: CRAT

49. HMR_2839
   eicosenoylcarnitine(9) [endoplasmic reticulum] + L-carnitine [cytosol] <=> eicosenoylcarnitine(9) [cytosol] + L-carnitine [endoplasmic reticulum]
   Genes: SLC22A5

50. HMR_2840, EC 2.3.1.7
   (11Z)-eicosenoyl-CoA + L-carnitine <=> CoA + eicosenoylcarnitine(9)  (endoplasmic reticulum)
   Genes: CRAT

51. HMR_2841
   eicosenoylcarnitine(11) [endoplasmic reticulum] + L-carnitine [cytosol] <=> eicosenoylcarnitine(11) [cytosol] + L-carnitine [endoplasmic reticulum]
   Genes: SLC22A5

52. HMR_2842, EC 2.3.1.7
   9-eicosenoyl-CoA + L-carnitine <=> CoA + eicosenoylcarnitine(11)  (endoplasmic reticulum)
   Genes: CRAT

53. HMR_2843
   eicosenoylcarnitine(7) [endoplasmic reticulum] + L-carnitine [cytosol] <=> eicosenoylcarnitine(7) [cytosol] + L-carnitine [endoplasmic reticulum]
   Genes: SLC22A5

54. HMR_2844, EC 2.3.1.7
   (13Z)-eicosenoyl-CoA + L-carnitine <=> CoA + eicosenoylcarnitine(7)  (endoplasmic reticulum)
   Genes: CRAT

55. HMR_2845
   (8Z,11Z)-eicosadienoylcarnitine [cytosol] + L-carnitine [endoplasmic reticulum] <=> (8Z,11Z)-eicosadienoylcarnitine [endoplasmic reticulum] + L-carnitine [cytosol]
   Genes: SLC22A5

56. HMR_2846, EC 2.3.1.7
   (8Z,11Z)-eicosadienoyl-CoA + L-carnitine <=> (8Z,11Z)-eicosadienoylcarnitine + CoA  (endoplasmic reticulum)
   Genes: CRAT

57. HMR_2847
   (5Z,8Z,11Z)-eicosatrienoylcarnitine [cytosol] + L-carnitine [endoplasmic reticulum] <=> (5Z,8Z,11Z)-eicosatrienoylcarnitine [endoplasmic reticulum] + L-carnitine [cytosol]
   Genes: SLC22A5

58. HMR_2848, EC 2.3.1.7
   (5Z,8Z,11Z)-eicosatrienoyl-CoA + L-carnitine <=> (5Z,8Z,11Z)-eicosatrienoylcarnitine + CoA  (endoplasmic reticulum)
   Genes: CRAT

59. HMR_2849
   heneicosanoylcarnitine [endoplasmic reticulum] + L-carnitine [cytosol] <=> heneicosanoylcarnitine [cytosol] + L-carnitine [endoplasmic reticulum]
   Genes: SLC22A5

60. HMR_2850, EC 2.3.1.7
   CoA + heneicosanoylcarnitine <=> heneicosanoyl-CoA + L-carnitine  (endoplasmic reticulum)
   Genes: CRAT

61. HMR 2851
   docosanoylcarnitine [endoplasmic reticulum] + L-carnitine [cytosol] <=> docosanoylcarnitine [cytosol] + L-carnitine [endoplasmic reticulum]
   Genes: SLC22A5

62. Carnitine O-Acetyltransferase, EC 2.3.1.7
   CoA + docosanoylcarnitine <=> docosanoyl-CoA + L-carnitine  (endoplasmic reticulum)
   Genes: CRAT

63. HMR_2853
   docosenoylcarnitine [endoplasmic reticulum] + L-carnitine [cytosol] <=> docosenoylcarnitine [cytosol] + L-carnitine [endoplasmic reticulum]
   Genes: SLC22A5

64. HMR_2854, EC 2.3.1.7
   (13Z)-docosenoyl-CoA + L-carnitine <=> CoA + docosenoylcarnitine  (endoplasmic reticulum)
   Genes: CRAT

65. HMR_2855
   docosenoylcarnitine(11) [endoplasmic reticulum] + L-carnitine [cytosol] <=> docosenoylcarnitine(11) [cytosol] + L-carnitine [endoplasmic reticulum]
   Genes: SLC22A5

66. HMR_2856, EC 2.3.1.7
   (11Z)-docosenoyl-CoA + L-carnitine <=> CoA + docosenoylcarnitine(11)  (endoplasmic reticulum)
   Genes: CRAT

67. HMR 2857
   L-carnitine [cytosol] + octadecatrienoylcarnitine [endoplasmic reticulum] <=> L-carnitine [endoplasmic reticulum] + octadecatrienoylcarnitine [cytosol]
   Genes: SLC22A5

68. Carnitine O-Acetyltransferase, EC 2.3.1.7
   CoA + octadecatrienoylcarnitine <=> L-carnitine + linolenoyl-CoA  (endoplasmic reticulum)
   Genes: CRAT

69. HMR 2861
   (6Z,9Z,12Z,15Z)-octadecatetraenoylcarnitine [cytosol] + L-carnitine [endoplasmic reticulum] <=> (6Z,9Z,12Z,15Z)-octadecatetraenoylcarnitine [endoplasmic reticulum] + L-carnitine [cytosol]
   Genes: SLC22A5

70. Carnitine O-Acetyltransferase, EC 2.3.1.7
   (6Z,9Z,12Z,15Z)-octadecatetraenoyl-CoA + L-carnitine <=> (6Z,9Z,12Z,15Z)-octadecatetraenoylcarnitine + CoA  (endoplasmic reticulum)
   Genes: CRAT

71. HMR_2863
   (8Z,11Z,14Z,17Z)-eicosatetraenoylcarnitine [cytosol] + L-carnitine [endoplasmic reticulum] <=> (8Z,11Z,14Z,17Z)-eicosatetraenoylcarnitine [endoplasmic reticulum] + L-carnitine [cytosol]
   Genes: SLC22A5

72. HMR_2864, EC 2.3.1.7
   (8Z,11Z,14Z,17Z)-eicosatetraenoyl-CoA + L-carnitine <=> (8Z,11Z,14Z,17Z)-eicosatetraenoylcarnitine + CoA  (endoplasmic reticulum)
   Genes: CRAT

73. HMR 2865
   (5Z,8Z,11Z,14Z,17Z)-eicosapentaenoylcarnitine [cytosol] + L-carnitine [endoplasmic reticulum] <=> (5Z,8Z,11Z,14Z,17Z)-eicosapentaenoylcarnitine [endoplasmic reticulum] + L-carnitine [cytosol]
   Genes: SLC22A5

74. Carnitine O-Acetyltransferase, EC 2.3.1.7
   (5Z,8Z,11Z,14Z,17Z)-eicosapentaenoyl-CoA + L-carnitine <=> (5Z,8Z,11Z,14Z,17Z)-eicosapentaenoylcarnitine + CoA  (endoplasmic reticulum)
   Genes: CRAT

75. HMR_2867
   (7Z,10Z,13Z,16Z,19Z)-docosapentaenoylcarnitine [cytosol] + L-carnitine [endoplasmic reticulum] <=> (7Z,10Z,13Z,16Z,19Z)-docosapentaenoylcarnitine [endoplasmic reticulum] + L-carnitine [cytosol]
   Genes: SLC22A5

76. HMR_2868, EC 2.3.1.7
   (7Z,10Z,13Z,16Z,19Z)-docosapentaenoyl-CoA + L-carnitine <=> (7Z,10Z,13Z,16Z,19Z)-docosapentaenoylcarnitine + CoA  (endoplasmic reticulum)
   Genes: CRAT

77. HMR_2869
   docosahexaenoylcarnitine [endoplasmic reticulum] + L-carnitine [cytosol] <=> docosahexaenoylcarnitine [cytosol] + L-carnitine [endoplasmic reticulum]
   Genes: SLC22A5

78. HMR_2870, EC 2.3.1.7
   (4Z,7Z,10Z,13Z,16Z,19Z)-docosahexaenoyl-CoA + L-carnitine <=> CoA + docosahexaenoylcarnitine  (endoplasmic reticulum)
   Genes: CRAT

79. HMR_2871
   (11Z,14Z,17Z)-eicosatrienoylcarnitine [cytosol] + L-carnitine [endoplasmic reticulum] <=> (11Z,14Z,17Z)-eicosatrienoylcarnitine [endoplasmic reticulum] + L-carnitine [cytosol]
   Genes: SLC22A5

80. HMR_2872, EC 2.3.1.7
   (11Z,14Z,17Z)-eicosatrienoyl-CoA + L-carnitine <=> (11Z,14Z,17Z)-eicosatrienoylcarnitine + CoA  (endoplasmic reticulum)
   Genes: CRAT

81. HMR_2873
   13,16,19-docosatrienoylcarnitine [cytosol] + L-carnitine [endoplasmic reticulum] <=> 13,16,19-docosatrienoylcarnitine [endoplasmic reticulum] + L-carnitine [cytosol]
   Genes: SLC22A5

82. HMR_2874, EC 2.3.1.7
   13,16,19-docosatrienoyl-CoA + L-carnitine <=> 13,16,19-docosatrienoylcarnitine + CoA  (endoplasmic reticulum)
   Genes: CRAT

83. HMR_2875
   10,13,16,19-docosatetraenoylcarnitine [cytosol] + L-carnitine [endoplasmic reticulum] <=> 10,13,16,19-docosatetraenoylcarnitine [endoplasmic reticulum] + L-carnitine [cytosol]
   Genes: SLC22A5

84. HMR_2876, EC 2.3.1.7
   10,13,16,19-docosatetraenoyl-CoA + L-carnitine <=> 10,13,16,19-docosatetraenoylcarnitine + CoA  (endoplasmic reticulum)
   Genes: CRAT

85. HMR_2878
   12,15,18,21-tetracosatetraenoylcarnitine [cytosol] + L-carnitine [endoplasmic reticulum] <=> 12,15,18,21-tetracosatetraenoylcarnitine [endoplasmic reticulum] + L-carnitine [cytosol]
   Genes: SLC22A5

86. HMR_2879, EC 2.3.1.7
   12,15,18,21-tetracosatetraenoyl-CoA + L-carnitine <=> 12,15,18,21-tetracosatetraenoylcarnitine + CoA  (endoplasmic reticulum)
   Genes: CRAT

87. HMR_2880
   L-carnitine [cytosol] + linoleic-carnitine [endoplasmic reticulum] <=> L-carnitine [endoplasmic reticulum] + linoleic-carnitine [cytosol]
   Genes: SLC22A5

88. HMR_2882, EC 2.3.1.7
   CoA + linoleic-carnitine <=> L-carnitine + linoleoyl-CoA  (endoplasmic reticulum)
   Genes: CRAT

89. HMR 2884
   gamma-linolenoylcarnitine [endoplasmic reticulum] + L-carnitine [cytosol] <=> gamma-linolenoylcarnitine [cytosol] + L-carnitine [endoplasmic reticulum]
   Genes: SLC22A5

90. Carnitine O-Acetyltransferase, EC 2.3.1.7
   CoA + gamma-linolenoylcarnitine <=> gamma-linolenoyl-CoA + L-carnitine  (endoplasmic reticulum)
   Genes: CRAT

91. HMR 2888
   eicosatrienoylcarnitine [endoplasmic reticulum] + L-carnitine [cytosol] <=> eicosatrienoylcarnitine [cytosol] + L-carnitine [endoplasmic reticulum]
   Genes: SLC22A5

92. Carnitine O-Acetyltransferase, EC 2.3.1.7
   CoA + eicosatrienoylcarnitine <=> dihomo-gamma-linolenoyl-CoA + L-carnitine  (endoplasmic reticulum)
   Genes: CRAT

93. HMR_2892
   arachidonyl-carnitine [endoplasmic reticulum] + L-carnitine [cytosol] <=> arachidonyl-carnitine [cytosol] + L-carnitine [endoplasmic reticulum]
   Genes: SLC22A5

94. HMR_2894, EC 2.3.1.7
   arachidonyl-carnitine + CoA <=> arachidonyl-CoA + L-carnitine  (endoplasmic reticulum)
   Genes: CRAT

95. HMR_2896
   L-carnitine [cytosol] + ocosatetraenoylcarnitine [endoplasmic reticulum] <=> L-carnitine [endoplasmic reticulum] + ocosatetraenoylcarnitine [cytosol]
   Genes: SLC22A5

96. HMR_2897, EC 2.3.1.7
   (7Z,10Z,13Z,16Z)-docosatetraenoyl-CoA + L-carnitine <=> CoA + ocosatetraenoylcarnitine  (endoplasmic reticulum)
   Genes: CRAT

97. HMR_2898
   (4Z,7Z,10Z,13Z,16Z)-docosapentaenoylcarnitine [cytosol] + L-carnitine [endoplasmic reticulum] <=> (4Z,7Z,10Z,13Z,16Z)-docosapentaenoylcarnitine [endoplasmic reticulum] + L-carnitine [cytosol]
   Genes: SLC22A5

98. HMR_2899, EC 2.3.1.7
   (4Z,7Z,10Z,13Z,16Z)-docosapentaenoyl-CoA + L-carnitine <=> (4Z,7Z,10Z,13Z,16Z)-docosapentaenoylcarnitine + CoA  (endoplasmic reticulum)
   Genes: CRAT

99. HMR_2900
   eicosadienoylcarnitine [endoplasmic reticulum] + L-carnitine [cytosol] <=> eicosadienoylcarnitine [cytosol] + L-carnitine [endoplasmic reticulum]
   Genes: SLC22A5

100. HMR_2901, EC 2.3.1.7
   (11Z,14Z)-eicosadienoyl-CoA + L-carnitine <=> CoA + eicosadienoylcarnitine  (endoplasmic reticulum)
   Genes: CRAT

101. HMR_2902
   (13Z,16Z)-docosadienoylcarnitine [cytosol] + L-carnitine [endoplasmic reticulum] <=> (13Z,16Z)-docosadienoylcarnitine [endoplasmic reticulum] + L-carnitine [cytosol]
   Genes: SLC22A5

102. HMR_2903, EC 2.3.1.7
   (13Z,16Z)-docosadienoyl-CoA + L-carnitine <=> (13Z,16Z)-docosadienoylcarnitine + CoA + H+  (endoplasmic reticulum)
   Genes: CRAT

103. HMR_2904
   10,13,16-docosatrienoylcarnitine [cytosol] + L-carnitine [endoplasmic reticulum] <=> 10,13,16-docosatrienoylcarnitine [endoplasmic reticulum] + L-carnitine [cytosol]
   Genes: SLC22A5

104. HMR_2905, EC 2.3.1.7
   10,13,16-docosatrienoyl-CoA + L-carnitine <=> 10,13,16-docosatrienoylcarnitine + CoA  (endoplasmic reticulum)
   Genes: CRAT

105. HMR_2906, EC 2.3.1.21
   CoA + tricosanoylcarnitine <=> L-carnitine + tricosanoyl-CoA  (cytosol)
   Genes: CPT1A or CPT1B

106. HMR_2907
   L-carnitine [cytosol] + tricosanoylcarnitine [endoplasmic reticulum] <=> L-carnitine [endoplasmic reticulum] + tricosanoylcarnitine [cytosol]
   Genes: SLC22A5

107. HMR_2908, EC 2.3.1.7
   CoA + tricosanoylcarnitine <=> L-carnitine + tricosanoyl-CoA  (endoplasmic reticulum)
   Genes: CRAT

108. HMR_2910
   L-carnitine [cytosol] + tetracosanoylcarnitine [endoplasmic reticulum] <=> L-carnitine [endoplasmic reticulum] + tetracosanoylcarnitine [cytosol]
   Genes: SLC22A5

109. HMR_2911, EC 2.3.1.7
   CoA + tetracosanoylcarnitine <=> L-carnitine + tetracosanoyl-CoA  (endoplasmic reticulum)
   Genes: CRAT

110. HMR_2913
   (15Z)-tetracosenoylcarnitine [cytosol] + L-carnitine [endoplasmic reticulum] <=> (15Z)-tetracosenoylcarnitine [endoplasmic reticulum] + L-carnitine [cytosol]
   Genes: SLC22A5

111. HMR_2914, EC 2.3.1.7
   (15Z)-tetracosenoyl-CoA + L-carnitine <=> (15Z)-tetracosenoylcarnitine + CoA  (endoplasmic reticulum)
   Genes: CRAT

112. HMR_2909, EC 2.3.1.21
   CoA + tetracosanoylcarnitine <=> L-carnitine + tetracosanoyl-CoA  (cytosol)
   Genes: CPT1A or CPT1B

113. HMR_2912, EC 2.3.1.21
   (15Z)-tetracosenoyl-CoA + L-carnitine <=> (15Z)-tetracosenoylcarnitine + CoA  (cytosol)
   Genes: CPT1A or CPT1B

114. HMR_2915, EC 2.3.1.21
   CoA + hexacosanoylcarnitine <=> hexacosanoyl-CoA + L-carnitine  (cytosol)
   Genes: CPT1A or CPT1B

115. HMR_2916
   hexacosanoylcarnitine [endoplasmic reticulum] + L-carnitine [cytosol] <=> hexacosanoylcarnitine [cytosol] + L-carnitine [endoplasmic reticulum]
   Genes: SLC22A5

116. HMR_2917, EC 2.3.1.7
   CoA + hexacosanoylcarnitine <=> hexacosanoyl-CoA + L-carnitine  (endoplasmic reticulum)
   Genes: CRAT

117. HMR_2919
   hexacosenoylcarnitine [endoplasmic reticulum] + L-carnitine [cytosol] <=> hexacosenoylcarnitine [cytosol] + L-carnitine [endoplasmic reticulum]
   Genes: SLC22A5

118. HMR_2918, EC 2.3.1.21
   CoA + hexacosenoylcarnitine <=> hexacosenoyl-CoA + L-carnitine  (cytosol)
   Genes: CPT1A or CPT1B

119. HMR_2921, EC 2.3.1.21
   (9Z,12Z,15Z,18Z,21Z)-tetracosapentaenoyl-CoA + L-carnitine <=> (9Z,12Z,15Z,18Z,21Z)-tetracosapentaenoylcarnitine + CoA  (cytosol)
   Genes: CPT1A or CPT1B

120. HMR_2922
   (9Z,12Z,15Z,18Z,21Z)-tetracosapentaenoylcarnitine [cytosol] + L-carnitine [endoplasmic reticulum] <=> (9Z,12Z,15Z,18Z,21Z)-tetracosapentaenoylcarnitine [endoplasmic reticulum] + L-carnitine [cytosol]
   Genes: SLC22A5

121. HMR_2923, EC 2.3.1.7
   (9Z,12Z,15Z,18Z,21Z)-tetracosapentaenoyl-CoA + L-carnitine <=> (9Z,12Z,15Z,18Z,21Z)-tetracosapentaenoylcarnitine + CoA  (endoplasmic reticulum)
   Genes: CRAT

122. HMR_2924, EC 2.3.1.21
   (9Z,12Z,15Z,18Z)-tetracosatetraenoyl-CoA + L-carnitine <=> (9Z,12Z,15Z,18Z)-tetracosatetraenoylcarnitine + CoA  (cytosol)
   Genes: CPT1A or CPT1B

123. HMR_2925
   (9Z,12Z,15Z,18Z)-tetracosatetraenoylcarnitine [cytosol] + L-carnitine [endoplasmic reticulum] <=> (9Z,12Z,15Z,18Z)-tetracosatetraenoylcarnitine [endoplasmic reticulum] + L-carnitine [cytosol]
   Genes: SLC22A5

124. HMR_2926, EC 2.3.1.7
   (9Z,12Z,15Z,18Z)-tetracosatetraenoyl-CoA + L-carnitine <=> (9Z,12Z,15Z,18Z)-tetracosatetraenoylcarnitine + CoA  (endoplasmic reticulum)
   Genes: CRAT

125. HMR_2927, EC 2.3.1.21
   (6Z,9Z,12Z,15Z,18Z)-tetracosapentaenoyl-CoA + L-carnitine <=> (6Z,9Z,12Z,15Z,18Z)-tetracosapentaenoylcarnitine + CoA  (cytosol)
   Genes: CPT1A or CPT1B

126. HMR_2928
   (6Z,9Z,12Z,15Z,18Z)-tetracosapentaenoylcarnitine [cytosol] + L-carnitine [endoplasmic reticulum] <=> (6Z,9Z,12Z,15Z,18Z)-tetracosapentaenoylcarnitine [endoplasmic reticulum] + L-carnitine [cytosol]
   Genes: SLC22A5

127. HMR_2929, EC 2.3.1.7
   (6Z,9Z,12Z,15Z,18Z)-tetracosapentaenoyl-CoA + L-carnitine <=> (6Z,9Z,12Z,15Z,18Z)-tetracosapentaenoylcarnitine + CoA  (endoplasmic reticulum)
   Genes: CRAT

128. HMR_2930, EC 2.3.1.21
   (6Z,9Z,12Z,15Z,18Z,21Z)-tetracosahexaenoyl-CoA + L-carnitine <=> (6Z,9Z,12Z,15Z,18Z,21Z)-tetracosahexaenoylcarnitine + CoA  (cytosol)
   Genes: CPT1A or CPT1B

129. HMR_2931
   (6Z,9Z,12Z,15Z,18Z,21Z)-tetracosahexaenoylcarnitine [cytosol] + L-carnitine [endoplasmic reticulum] <=> (6Z,9Z,12Z,15Z,18Z,21Z)-tetracosahexaenoylcarnitine [endoplasmic reticulum] + L-carnitine [cytosol]
   Genes: SLC22A5

130. HMR_2932, EC 2.3.1.7
   (6Z,9Z,12Z,15Z,18Z,21Z)-tetracosahexaenoyl-CoA + L-carnitine <=> (6Z,9Z,12Z,15Z,18Z,21Z)-tetracosahexaenoylcarnitine + CoA  (endoplasmic reticulum)
   Genes: CRAT

131. HMR_2920, EC 2.3.1.7
   CoA + hexacosenoylcarnitine <=> hexacosenoyl-CoA + L-carnitine  (endoplasmic reticulum)
   Genes: CRAT

Genes: SLC22A5, CRAT, SLC25A20, SLC25A29, CPT1A, CPT1B

Subsystem: Carnitine shuttle (endoplasmic reticular)